biomass (danielpgp1012/Systems-Biology): Inorganic Ion Transport and Metabolism
Organism: Escherichia coli str. K-12 substr. MG1655
29 reactions and 47 genes.

1. Calcium / sodium antiporter (1:1)
   Calcium [cytosol] + Sodium [periplasm] <=> Sodium [cytosol] + Calcium [periplasm]
   Genes: yrbG [b3196]

2. Chloride transport out via proton antiport (2:1) (periplasm)
   H+ [cytosol] + 2 Chloride [periplasm] => 2 Chloride [cytosol] + H+ [periplasm]
   Genes: clcA [b0155] or clcB [b1592]

3. Cobalt transport in via permease (no H+)
   Co2+ [periplasm] => Co2+ [cytosol]
   Genes: zupT [b3040] or corA [b3816]

4. Copper transport in via permease (no H+)
   Cu2+ [periplasm] => Cu2+ [cytosol]
   Genes: zupT [b3040]

5. Iron (II) transport via ABC system (periplasm)
   ATP [cytosol] + H2O [cytosol] + Fe2+ [periplasm] => ADP [cytosol] + Fe2+ [cytosol] + H+ [cytosol] + Phosphate [cytosol]
   Genes: feoB [b3409]

6. Iron (II) transport in via proton symport (periplasm)
   Fe2+ [periplasm] + H+ [periplasm] => Fe2+ [cytosol] + H+ [cytosol]
   Genes: mntH [b2392]

7. Iron (+2) transport in via permease (no H+)
   Fe2+ [periplasm] => Fe2+ [cytosol]
   Genes: zupT [b3040]

8. Iron (III) transport via ABC system (periplasm to cytoplasm), EC 3.6.3.30
   ATP [cytosol] + H2O [cytosol] + Fe3+ [periplasm] => ADP [cytosol] + Fe3+ [cytosol] + H+ [cytosol] + Phosphate [cytosol]

9. Enterochelin transport (secretion periplasm)
   Enterochelin [periplasm] + H+ [periplasm] => H+ [cytosol] + Enterochelin [extracellular space]
   Genes: tolC [b3035]

10. Potassium ABC transporter (periplasm), EC 3.6.3.10, 3.6.3.12
   ATP [cytosol] + H2O [cytosol] + potassium [periplasm] => ADP [cytosol] + H+ [cytosol] + potassium [cytosol] + Phosphate [cytosol]
   Genes: (kdpA [b0698] and kdpB [b0697] and kdpC [b0696]) or (kdpA [b0698] and kdpB [b0697] and kdpC [b0696] and kdpF [b4513])

11. Potassium transport in via proton symport (periplasm)
   H+ [periplasm] + potassium [periplasm] => H+ [cytosol] + potassium [cytosol]
   Genes: (sapD [b1291] and trkA [b3290] and trkH [b3849]) or kch [b1250] or (sapD [b1291] and trkA [b3290] and trkG [b1363]) or kup [b3747]

12. Magnesium (Mg+2) transport in/out via proton antiport (periplasm)
   2 H+ [cytosol] + magnesium [periplasm] <=> magnesium [cytosol] + 2 H+ [periplasm]

13. Magnesium (+2) transport in via diffusion
   magnesium [periplasm] => magnesium [cytosol]
   Genes: corA [b3816]

14. Magnesium (Mg+2) ABC transporter (ubtake, periplasm), EC 3.6.3.2
   ATP [cytosol] + H2O [cytosol] + magnesium [periplasm] => ADP [cytosol] + H+ [cytosol] + magnesium [cytosol] + Phosphate [cytosol]
   Genes: mgtA [b4242]

15. Manganese transport in via permease (no H+)
   Mn2+ [periplasm] => Mn2+ [cytosol]
   Genes: zupT [b3040]

16. Molybdate transport via ABC system (periplasm), EC 3.6.3.29
   ATP [cytosol] + H2O [cytosol] + Molybdate [periplasm] => ADP [cytosol] + H+ [cytosol] + Molybdate [cytosol] + Phosphate [cytosol]
   Genes: (modA [b0763] and modB [b0764] and modC [b0765]) or (cysA [b2422] and cysU [b2424] and cysW [b2423] and sbp [b3917]) or (cysA [b2422] and cysP [b2425] and cysU [b2424] and cysW [b2423])

17. Sodium proton antiporter (H:NA is 1.5) (periplasm)
   2 Sodium [cytosol] + 3 H+ [periplasm] => 3 H+ [cytosol] + 2 Sodium [periplasm]
   Genes: nhaB [b1186]

18. Sodium proton antiporter (H:NA is 2) (periplasm)
   Sodium [cytosol] + 2 H+ [periplasm] => 2 H+ [cytosol] + Sodium [periplasm]
   Genes: nhaA [b0019]

19. Sodium transport out via proton antiport (cytoplasm to periplasm)
   Sodium [cytosol] + H+ [periplasm] => H+ [cytosol] + Sodium [periplasm]
   Genes: mdfA [b0842] or chaA [b1216]

20. Ammonia reversible transport (periplasm)
   Ammonium [periplasm] <=> Ammonium [cytosol]
   Genes: amtB [b0451] (can also be spontaneous)

21. Nickel (+2) transport in via permease (no H+)
   nickel [periplasm] => nickel [cytosol]
   Genes: corA [b3816]

22. Nickel transport via ABC system (uptake, periplasm), EC 3.6.3.24
   ATP [cytosol] + H2O [cytosol] + nickel [periplasm] => ADP [cytosol] + H+ [cytosol] + nickel [cytosol] + Phosphate [cytosol]
   Genes: (nikA [b3476] and nikB [b3477] and nikC [b3478] and nikD [b3479] and nikE [b3480]) or mgtA [b4242]

23. O2 transport via diffusion (periplasm)
   O2 [periplasm] <=> O2 [cytosol]
   Genes: none (spontaneous)

24. Phosphate reversible transport via symport (periplasm)
   H+ [periplasm] + Phosphate [periplasm] <=> H+ [cytosol] + Phosphate [cytosol]
   Genes: pitB [b2987] or pitA [b3493]

25. Phosphate transport via ABC system (uptake, periplasm), EC 3.6.3.27
   ATP [cytosol] + H2O [cytosol] + Phosphate [periplasm] => ADP [cytosol] + H+ [cytosol] + 2 Phosphate [cytosol]
   Genes: pstA [b3726] and pstB [b3725] and pstC [b3727] and pstS [b3728]

26. Sulfate transport in via proton symport (periplasm to cytoplasm)
   H+ [periplasm] + Sulfate [periplasm] => H+ [cytosol] + Sulfate [cytosol]
   Genes: dauA [b1206]

27. Sulfate transport via ABC system (periplasm), EC 3.6.3.25
   ATP [cytosol] + H2O [cytosol] + Sulfate [periplasm] => ADP [cytosol] + H+ [cytosol] + Phosphate [cytosol] + Sulfate [cytosol]
   Genes: (cysA [b2422] and cysP [b2425] and cysU [b2424] and cysW [b2423]) or (modA [b0763] and modB [b0764] and modC [b0765]) or (cysA [b2422] and cysU [b2424] and cysW [b2423] and sbp [b3917])

28. Zinc transport in via permease (no H+)
   Zinc [periplasm] => Zinc [cytosol]
   Genes: zupT [b3040]

29. Zinc (Zn+2) transport via ABC system (periplasm), EC 3.6.3.5
   ATP [cytosol] + H2O [cytosol] + Zinc [periplasm] => ADP [cytosol] + H+ [cytosol] + Phosphate [cytosol] + Zinc [cytosol]
   Genes: znuA [b1857] and znuB [b1859] and znuC [b1858]